One subsystem of Path2Models BMID000000141637, a genome-scale metabolic model of Escherichia coli 'BL21-Gold(DE3)pLysS AG': 16 reactions and 13 genes.
The model assigns no subsystems; reactions are grouped by the KEGG pathway of their KEGG reaction, so a group may be only a fragment of its pathway. Arrows are two-way because the pipeline did not curate directions.

- CoA + acetoacetyl-CoA(4-) <-> 2 acetyl-CoA(4-) in the intracellular. Acetyl-CoA:acetyl-CoA C-acetyltransferase (EC 2.3.1.16, 2.3.1.9), encoded by ECBD_0878 or ECBD_1435.
- H(+) + pyruvate + D-glyceraldehyde 3-phosphate <-> CO(2) + 1-deoxy-D-xylulose 5-phosphate(2-) in the intracellular. 1-Deoxy-D-xylulose-5-phosphate pyruvate-lyase (carboxylating) (EC 2.2.1.7), encoded by ECBD_3241.
- H(+) + NADPH + 1-deoxy-D-xylulose 5-phosphate(2-) <-> 2-C-methyl-D-erythritol 4-phosphate(2-) + NADP(+) in the intracellular. 1-Deoxy-D-xylulose-5-phosphate isomeroreductase (EC 1.1.1.267), encoded by ECBD_3446.
- H(+) + diphosphate(3-) + 4-CDP-2-C-methyl-D-erythritol(2-) <-> H(+) + 2-C-methyl-D-erythritol 4-phosphate(2-) + CTP(3-) in the intracellular. CTP: 2-C-Methyl-D-erythritol 4-phosphate cytidylyltransferase (EC 2.7.7.60), encoded by ECBD_0977.
- Dimethylallyl diphosphate + H2O + NADP(+) <-> H(+) + NADPH + 1-hydroxy-2-methyl-2-(E)-butenyl 4-diphosphate in the intracellular. dimethyallyl diphosphate:NADP+ oxidoreductase (EC 1.17.1.2), encoded by ECBD_3587.
- H(+) + 2-C-methyl-D-erythritol 2,4-cyclic diphosphate(2-) + 2 reduced ferredoxin <-> 2 oxidized ferredoxin + H2O + 1-hydroxy-2-methyl-2-(E)-butenyl 4-diphosphate in the intracellular. (E)-4-hydroxy-3-methylbut-2-en-1-yl-diphosphate:oxidized ferredoxin oxidoreductase (hydrating) (EC 1.17.7.1), encoded by ECBD_1171.
- Dimethylallyl diphosphate + H2O + NAD(+) <-> H(+) + NADH(2-) + 1-hydroxy-2-methyl-2-(E)-butenyl 4-diphosphate in the intracellular. R08210 (EC 1.17.1.2), encoded by ECBD_3587.
- H2O + NADP(+) + Isopentenyl diphosphate <-> H(+) + NADPH + 1-hydroxy-2-methyl-2-(E)-butenyl 4-diphosphate in the intracellular. isopentenyl-diphosphate:NAD(P)+ oxidoreductase (EC 1.17.1.2), encoded by ECBD_3587.
- H2O + NAD(+) + Isopentenyl diphosphate <-> H(+) + NADH(2-) + 1-hydroxy-2-methyl-2-(E)-butenyl 4-diphosphate in the intracellular. isopentenyl-diphosphate:NAD+ oxidoreductase (EC 1.17.1.2), encoded by ECBD_3587.
- H(+) + 4-CDP-2-C-methyl-D-erythritol 2-phosphate + ADP <-> 4-CDP-2-C-methyl-D-erythritol(2-) + ATP in the intracellular. ATP:4-(Cytidine 5'-diphospho)-2-C-methyl-D-erythritol 2-phosphotransferase (EC 2.7.1.148), encoded by ECBD_2413.
- 4-CDP-2-C-methyl-D-erythritol 2-phosphate <-> 2-C-methyl-D-erythritol 2,4-cyclic diphosphate(2-) + CMP in the intracellular. 2-Phospho-4-(cytidine 5'-diphospho)-2-C-methyl-D-erythritol CMP-lyase (cyclizing) (EC 4.6.1.12), encoded by ECBD_0978.
- Dimethylallyl diphosphate <-> Isopentenyl diphosphate in the intracellular. Isopentenyl-diphosphate delta3-delta2-isomerase (EC 5.3.3.2), encoded by ECBD_0848.
- Dimethylallyl diphosphate + Isopentenyl diphosphate <-> Geranyl diphosphate + diphosphate(3-) in the intracellular. GPPSYN-RXN (EC 2.5.1.1, 2.5.1.10, 2.5.1.29), encoded by ECBD_3240.
- Geranyl diphosphate + Isopentenyl diphosphate <-> diphosphate(3-) + Farnesyl diphosphate in the intracellular. Geranyl-diphosphate:isopentenyl-diphosphate geranyltrans-transferase (EC 2.5.1.1, 2.5.1.10, 2.5.1.29), encoded by ECBD_3240.
- Farnesyl diphosphate + 8 Isopentenyl diphosphate <-> 8 diphosphate(3-) + Undecaprenyl diphosphate in the intracellular. (2E,6E)-farnesyl-diphosphate:isopentenyl-diphosphate cistransferase (adding 8 isopentenyl units) (EC 2.5.1.31), encoded by ECBD_3445.
- Farnesyl diphosphate + 5 Isopentenyl diphosphate <-> 5 diphosphate(3-) + all-trans-Octaprenyl diphosphate in the intracellular. (2E,6E)-farnesyl-diphosphate:isopentenyl-diphosphate farnesyltranstransferase (adding 5 isopentenyl units) (EC 2.5.1.90), encoded by ECBD_0555.

Genes: ECBD_0878, ECBD_1435, ECBD_3241, ECBD_3446, ECBD_0977, ECBD_2413, ECBD_0978, ECBD_1171, ECBD_3587, ECBD_0848, ECBD_3240, ECBD_3445, ECBD_0555

Subsystem: Terpenoid backbone biosynthesis